Organism: Saccharomyces cerevisiae
Category: Metabolic

Summary
The biosynthesis of cardiolipin (CL) begins in the endoplasmic reticulum. Glycerone phosphate interacts with an NADPH resulting in the release of NADP and glycerol 3-phosphate. Glycerol 3-phosphate reacts with glycerol-3-phosphate O-acyltransferase resulting in the release of 1-acyl-sn-glycerol 3-phosphate (lysophosphatidic acid or LysoPA). The resulting compound reacts with an acyl-CoA via lysophosphatidate acyltransferase, resulting in the release of a phosphatidic acid (PA or 1,2-diacyl-sn-glycerol 3-phosphate). Phosphatidic acid is transported to the mitochondrial outer membrane. Once in, it gets transported into the mitochondrial inner membrane. The phosphatidic acid reacts with cytidine triphosphate through a phosphatidate cytidyltransferase resulting in the release of a CDP-diacylglycerol (CDP-DG). The resulting compound reacts with a glycerol 3-phosphate through a CDP-diacylglycerol-glycerol-3-phosphate 3-phosphatidyltransferase resulting in the release of cytidine monophosphate and phosphatidylglycerophosphate (PGP). PGP reacts with phosphatidylglycerophosphatase GEP4 resulting in the release of phosphatidylglycerol (PG). PG reacts with a CDP-DG through a cardiolipin synthase resulting in the release of CL and cytidine monophosphate. Cardiolipin remodelling begins with the removal of an acyl chain to form 1-monolysocardiolipin (1-MLCL) via the lipase Cld1p. This is followed by the enzyme Taz1p transferring an acyl chain from a phospholipid (e.g. phosphatidylcholine) to reform cardiolipin.

Proteins
Glycerol-3-phosphate O-acyltransferase 2 (GPT2, P36148); Glycerol-3-phosphate O-acyltransferase 1 (SCT1, P32784); acyl-CoA:lyso-phospholipid acyltransferase (ALE1, Q08548); Probable 1-acyl-sn-glycerol-3-phosphate acyltransferase (SLC1, P33333); Lipase 4 (TGL4, P36165); Lysophosphatidic acid:oleoyl-CoA acyltransferase 1 (LOA1, Q06508); Lipase 5 (TGL5, Q12043); CDP-diacylglycerol--glycerol-3-phosphate 3-phosphatidyltransferase (PGS1, P25578); Phosphatidate cytidylyltransferase, mitochondrial (TAM41, P53230); Phosphatidylglycerophosphatase GEP4, mitochondrial (GEP4, P38812); Protein UPS1, mitochondrial (UPS1, Q05776); Mitochondrial distribution and morphology protein 34 (MDM34, P53083); Phosphatidate cytidylyltransferase (CDS1, P38221); Mitochondrial distribution and morphology protein 35 (MDM35, O60200); Maintenance of mitochondrial morphology protein 1 (MMM1, P41800); Mitochondrial distribution and morphology protein 10 (MDM10, P18409); Mitochondrial distribution and morphology protein 12 (MDM12, Q92328); Cardiolipin synthase (CMP-forming) (CRD1, Q07560); lipase Cldp1 (CENPK1137D_3078, N1P9W4); transacylase Taz1p (CENPK1137D_1833, N1NWI7)

Metabolites
(2E)-Hexadecenoyl-CoA; 1-MLCL(0:0/16:0/16:0/16:0); 1-palmitoylglycerol 3-phosphate; 2-MLCL(16:0/16:0/16:0/0:0); CDP-DG(12:0/18:1(11Z)); CDP-DG(18:1(11Z)/18:1(9Z)); CL(12:0/18:1(11Z)/18:1(11Z)/18:1(9Z)); Coenzyme A; Cytidine monophosphate; Cytidine triphosphate; Glycerol 3-phosphate; Glycerone phosphate; Hydrogen Ion; NADP; NADPH; PA(12:0/18:1(11Z)); PG(12:0/18:1(11Z)); PGP(12:0/18:1(11Z)); Palmityl-CoA; Phosphate; Pyrophosphate; Water

Reactions and transport
1. Hydrogen Ion + Glycerone phosphate + NADPH => NADP + Glycerol 3-phosphate
2. (2E)-Hexadecenoyl-CoA + Glycerol 3-phosphate => Coenzyme A + 1-palmitoylglycerol 3-phosphate; enzyme: Glycerol-3-phosphate O-acyltransferase (GPT2, SCT1)
3. Palmityl-CoA + 1-palmitoylglycerol 3-phosphate => Coenzyme A + PA(12:0/18:1(11Z)); enzyme: oleoyl-CoA: lysophosphatidate acyltransferase (LOA1, ALE1, TGL4, SLC1, TGL5)
4. Transport: PA(12:0/18:1(11Z)) [Mitochondrial Outer Membrane] => PA(12:0/18:1(11Z)) [Inner Membrane]; transporter: Ups1/Mdm35p heterodimer (UPS1, MDM35)
5. Transport: PA(12:0/18:1(11Z)) [Endoplasmic Reticulum] => PA(12:0/18:1(11Z)) [Mitochondrial Outer Membrane]; transporter: ERMES COMPLEX (MMM1, MDM12, MDM10, MDM34)
6. PA(12:0/18:1(11Z)) + Cytidine triphosphate + Hydrogen Ion => CDP-DG(12:0/18:1(11Z)) + Pyrophosphate; enzyme: Phosphatidate cytidylyltransferase (CDS1, TAM41); EC 2.7.7.41
7. CDP-DG(12:0/18:1(11Z)) + Glycerol 3-phosphate => Cytidine monophosphate + Hydrogen Ion + PGP(12:0/18:1(11Z)); enzyme: CDP-diacylglycerol--glycerol-3-phosphate 3-phosphatidyltransferase (PGS1); EC 2.7.8.5
8. Water + PGP(12:0/18:1(11Z)) => PG(12:0/18:1(11Z)) + Phosphate; enzyme: Phosphatidylglycerophosphatase GEP4, mitochondrial (GEP4); EC 3.1.3.27
9. CDP-DG(18:1(11Z)/18:1(9Z)) + PG(12:0/18:1(11Z)) => Cytidine monophosphate + CL(12:0/18:1(11Z)/18:1(11Z)/18:1(9Z)) + Hydrogen Ion; enzyme: Cardiolipin synthase (CMP-forming) (CRD1); EC 2.7.8.41
10. CL(12:0/18:1(11Z)/18:1(11Z)/18:1(9Z)) => CL(12:0/18:1(11Z)/18:1(11Z)/18:1(9Z)) (the change is not specified)
11. CL(12:0/18:1(11Z)/18:1(11Z)/18:1(9Z)) => 1-MLCL(0:0/16:0/16:0/16:0); enzyme: lipase Cldp1 (CENPK1137D_3078)
12. 1-MLCL(0:0/16:0/16:0/16:0) => 2-MLCL(16:0/16:0/16:0/0:0)
13. 2-MLCL(16:0/16:0/16:0/0:0) => 2-MLCL(16:0/16:0/16:0/0:0) (the change is not specified)
14. 2-MLCL(16:0/16:0/16:0/0:0) => CL(12:0/18:1(11Z)/18:1(11Z)/18:1(9Z)); enzyme: transacylase Taz1p (CENPK1137D_1833)

Pathway: Cardiolipin Biosynthesis CL(12:0/18:1(11Z)/18:1(11Z)/18:1(9Z)) (SMP0007100, PW007958)